AGORA2 Escherichia coli O157 H7 str Sakai: Transport, periplasmatic (part 1 of 6)
Organism: Escherichia coli O157 H7 str Sakai
1133 reactions.

reaction | equation | compartment | EC | gene rule | PMID
15DAPtex: 1,5-Diaminopentane diffusion extracellular to periplasm | 1,5-Diaminopentane [extracellular space] <-> 1,5-Diaminopentane [periplasm] | several | - | - | -
CADVtpp: Lysine/Cadaverine antiporter, periplasmatic | 1,5-Diaminopentane [cytosol] + H+ [periplasm] + L-lysine [periplasm] <-> 1,5-Diaminopentane [periplasm] + H+ [cytosol] + L-lysine [cytosol] | several | - | - | -
LYSt2rpp: L-lysine reversible transport via proton symport, periplasmatic | H+ [periplasm] + L-lysine [periplasm] <-> H+ [cytosol] + L-lysine [cytosol] | several | - | - | -
LYSt3pp: L-lysine transport out via proton antiport (cytoplasm to extracellular), periplasmatic | H+ [periplasm] + L-lysine [cytosol] -> H+ [cytosol] + L-lysine [periplasm] | several | - | - | -
LYS_Ltex: L-lysine diffusion extracellular to periplasm | L-lysine [extracellular space] <-> L-lysine [periplasm] | several | - | - | -
15DAPtpp: 1,5-Diaminopentane (cadaverine) export, periplasmatic | 1,5-Diaminopentane [cytosol] -> 1,5-Diaminopentane [periplasm] | several | - | - | -
1HIBUPGLU_Stex: 1-hydroxy S-ibuprofen-glucuronide diffusion extracellular to periplasm | 1-hydroxy S-ibuprofen-glucuronide [extracellular space] <-> 1-hydroxy S-ibuprofen-glucuronide [periplasm] | several | - | - | -
1HIBUPGLU_St2pp: Glucuronate transport in via proton symport (in),1-hydroxy S-ibuprofen-glucuronide, periplasmatic | 1-hydroxy S-ibuprofen-glucuronide [periplasm] + H+ [periplasm] -> 1-hydroxy S-ibuprofen-glucuronide [cytosol] + H+ [cytosol] | several | - | - | -
1HIBUP_Stepp: beta-glucuronidase reaction product export,1-hydroxy S-ibuprofen, periplasmatic | 1-hydroxy S-ibuprofen [cytosol] -> 1-hydroxy S-ibuprofen [periplasm] | several | - | - | -
1HIBUP_Stex: 1-hydroxy S-ibuprofen diffusion extracellular to periplasm | 1-hydroxy S-ibuprofen [extracellular space] <-> 1-hydroxy S-ibuprofen [periplasm] | several | - | - | -
1HMDGLUCtex: 1-OH-midazolam-glucuronide diffusion extracellular to periplasm | 1-OH-midazolam-glucuronide [extracellular space] <-> 1-OH-midazolam-glucuronide [periplasm] | several | - | - | -
1HMDGLUCt2pp: Glucuronate transport in via proton symport 1-OH-midazolam-glucuronide, periplasmatic | 1-OH-midazolam-glucuronide [periplasm] + H+ [periplasm] -> 1-OH-midazolam-glucuronide [cytosol] + H+ [cytosol] | several | - | - | -
1OHMDZtepp: beta-glucuronidase reaction product export 1-OH-midazolam, periplasmatic | 1-OH-midazolam [cytosol] -> 1-OH-midazolam [periplasm] | several | - | - | -
1OHMDZtex: 1-OH-midazolam diffusion extracellular to periplasm | 1-OH-midazolam [extracellular space] <-> 1-OH-midazolam [periplasm] | several | - | - | -
2DDGLCNtex: 2-Dehydro-3-deoxy-D-gluconate diffusion extracellular to periplasm | 2-Dehydro-3-deoxy-D-gluconate [extracellular space] <-> 2-Dehydro-3-deoxy-D-gluconate [periplasm] | several | - | - | -
DDGLCNt2rpp: 2-dehydro-3-deoxy-D-gluconate transport via proton symport, reversible, periplasmatic | 2-Dehydro-3-deoxy-D-gluconate [periplasm] + H+ [periplasm] <-> 2-Dehydro-3-deoxy-D-gluconate [cytosol] + H+ [cytosol] | several | - | - | -
2DMMQ8tex: 2-Demethylmenaquinone 8 diffusion extracellular to periplasm | 2-Demethylmenaquinone 8 [extracellular space] <-> 2-Demethylmenaquinone 8 [periplasm] | several | - | - | -
2DMMQ8abcpp: 2-Demethylmenaquinone 8 uptake via ABC transporter, periplasmatic | 2-Demethylmenaquinone 8 [periplasm] + ATP [cytosol] + H2O [cytosol] -> 2-Demethylmenaquinone 8 [cytosol] + ADP [cytosol] + H+ [cytosol] + phosphate [cytosol] | several | - | - | -
2HATVACIDGLUCtex: 2-hydroxy-atorvastatin-acyl-glucuronide diffusion extracellular to periplasm | 2-hydroxy-atorvastatin-acyl-glucuronide [extracellular space] <-> 2-hydroxy-atorvastatin-acyl-glucuronide [periplasm] | several | - | - | -
2HATVACIDGLUCt2pp: Glucuronate transport in via proton symport 2-hydroxy-atorvastatin-acyl-glucuronide, periplasmatic | 2-hydroxy-atorvastatin-acyl-glucuronide [periplasm] + H+ [periplasm] -> 2-hydroxy-atorvastatin-acyl-glucuronide [cytosol] + H+ [cytosol] | several | - | - | -
2HATVACIDtepp: beta-glucuronidase reaction product export 2-hydroxy-atorvastatin-acid / ortho-hydroxy-atorvastatin acid, periplasmatic | 2-hydroxy-atorvastatin-acid / ortho-hydroxy-atorvastatin acid [cytosol] -> 2-hydroxy-atorvastatin-acid / ortho-hydroxy-atorvastatin acid [periplasm] | several | - | - | -
2HATVACIDtex: 2-hydroxy-atorvastatin-acid / ortho-hydroxy-atorvastatin acid diffusion extracellular to periplasm | 2-hydroxy-atorvastatin-acid / ortho-hydroxy-atorvastatin acid [extracellular space] <-> 2-hydroxy-atorvastatin-acid / ortho-hydroxy-atorvastatin acid [periplasm] | several | - | - | -
2HATVLACGLUCtex: 2-hydroxy-atorvastatin-lactone-glucuronide diffusion extracellular to periplasm | 2-hydroxy-atorvastatin-lactone-glucuronide [extracellular space] <-> 2-hydroxy-atorvastatin-lactone-glucuronide [periplasm] | several | - | - | -
2HATVLACGLUCt2pp: Glucuronate transport in via proton symport 2-hydroxy-atorvastatin-lactone-glucuronide, periplasmatic | 2-hydroxy-atorvastatin-lactone-glucuronide [periplasm] + H+ [periplasm] -> 2-hydroxy-atorvastatin-lactone-glucuronide [cytosol] + H+ [cytosol] | several | - | - | -
2HATVLACtepp: beta-glucuronidase reaction product export 2-hydroxy-atorvastatin-lactone / ortho-hydroxy-atorvastatin lactone, periplasmatic | 2-hydroxy-atorvastatin-lactone / ortho-hydroxy-atorvastatin lactone [cytosol] -> 2-hydroxy-atorvastatin-lactone / ortho-hydroxy-atorvastatin lactone [periplasm] | several | - | - | -
2HATVLACtex: 2-hydroxy-atorvastatin-lactone / ortho-hydroxy-atorvastatin lactone diffusion extracellular to periplasm | 2-hydroxy-atorvastatin-lactone / ortho-hydroxy-atorvastatin lactone [extracellular space] <-> 2-hydroxy-atorvastatin-lactone / ortho-hydroxy-atorvastatin lactone [periplasm] | several | - | - | -
2HIBUPGLU_Stex: 2-hydroxy S-ibuprofen-glucuronide diffusion extracellular to periplasm | 2-hydroxy S-ibuprofen-glucuronide [extracellular space] <-> 2-hydroxy S-ibuprofen-glucuronide [periplasm] | several | - | - | -
2HIBUPGLU_St2pp: Glucuronate transport in via proton symport (in),2-hydroxy S-ibuprofen-glucuronide, periplasmatic | 2-hydroxy S-ibuprofen-glucuronide [periplasm] + H+ [periplasm] -> 2-hydroxy S-ibuprofen-glucuronide [cytosol] + H+ [cytosol] | several | - | - | -
2HIBUP_Stepp: beta-glucuronidase reaction product export,2-hydroxy-S-ibuprofen, periplasmatic | 2-hydroxy-S-ibuprofen [cytosol] -> 2-hydroxy-S-ibuprofen [periplasm] | several | - | - | -
2HIBUP_Stex: 2-hydroxy-S-ibuprofen diffusion extracellular to periplasm | 2-hydroxy-S-ibuprofen [extracellular space] <-> 2-hydroxy-S-ibuprofen [periplasm] | several | - | - | -
2OBUTtex: 2-Oxobutanoate diffusion extracellular to periplasm | 2-Oxobutanoate [extracellular space] <-> 2-Oxobutanoate [periplasm] | several | - | - | -
2OBUTt2rpp: 2-Oxobutanoate transport via proton symport, reversible, periplasmatic | 2-Oxobutanoate [periplasm] + H+ [periplasm] <-> 2-Oxobutanoate [cytosol] + H+ [cytosol] | several | - | - | -
2OH_CBZ_GLCtex: 2-Hydroxy Carbamazepine Glucuronide diffusion extracellular to periplasm | 2-Hydroxy Carbamazepine Glucuronide [extracellular space] <-> 2-Hydroxy Carbamazepine Glucuronide [periplasm] | several | - | - | -
2OH_CBZ_GLCt2pp: Glucuronate transport in via proton symport 2-Hydroxy Carbamazepine Glucuronide, periplasmatic | 2-Hydroxy Carbamazepine Glucuronide [periplasm] + H+ [periplasm] -> 2-Hydroxy Carbamazepine Glucuronide [cytosol] + H+ [cytosol] | several | - | - | -
2OH_CBZtepp: beta-glucuronidase reaction product export 2-Hydroxycarbamazepine, periplasmatic | 2-Hydroxycarbamazepine [cytosol] -> 2-Hydroxycarbamazepine [periplasm] | several | - | - | -
2OH_CBZtex: 2-Hydroxycarbamazepine diffusion extracellular to periplasm | 2-Hydroxycarbamazepine [extracellular space] <-> 2-Hydroxycarbamazepine [periplasm] | several | - | - | -
2OH_MTZ_GLCtex: 2-Hydroxymetronidazole Glucuronide diffusion extracellular to periplasm | 2-Hydroxymetronidazole Glucuronide [extracellular space] <-> 2-Hydroxymetronidazole Glucuronide [periplasm] | several | - | - | -
2OH_MTZ_GLCt2pp: Glucuronate transport in via proton symport 2-Hydroxymetronidazole Glucuronide, periplasmatic | 2-Hydroxymetronidazole Glucuronide [periplasm] + H+ [periplasm] -> 2-Hydroxymetronidazole Glucuronide [cytosol] + H+ [cytosol] | several | - | - | -
2OH_MTZtepp: beta-glucuronidase reaction product export 2-Hydroxymetronidazole, periplasmatic | 2-Hydroxymetronidazole [cytosol] -> 2-Hydroxymetronidazole [periplasm] | several | - | - | -
2OH_MTZtex: 2-Hydroxymetronidazole diffusion extracellular to periplasm | 2-Hydroxymetronidazole [extracellular space] <-> 2-Hydroxymetronidazole [periplasm] | several | - | - | -
34DHPHEtex: L-dopa diffusion extracellular to periplasm | L-dopa [extracellular space] <-> L-dopa [periplasm] | several | - | - | -
DOPA34DHPHEtpp: L-Dopa/Dopamine antiport, periplasmatic | L-dopa [periplasm] + Dopamine [cytosol] <-> L-dopa [cytosol] + Dopamine [periplasm] | several | - | - | -
DOPAtex: Dopamine diffusion extracellular to periplasm | Dopamine [extracellular space] <-> Dopamine [periplasm] | several | - | - | -
3HIBUPGLU_Stex: 3-hydroxy S-ibuprofen-glucuronide diffusion extracellular to periplasm | 3-hydroxy S-ibuprofen-glucuronide [extracellular space] <-> 3-hydroxy S-ibuprofen-glucuronide [periplasm] | several | - | - | -
3HIBUPGLU_St2pp: Glucuronate transport in via proton symport (in),3-hydroxy S-ibuprofen-glucuronide, periplasmatic | 3-hydroxy S-ibuprofen-glucuronide [periplasm] + H+ [periplasm] -> 3-hydroxy S-ibuprofen-glucuronide [cytosol] + H+ [cytosol] | several | - | - | -
3HIBUP_Stepp: beta-glucuronidase reaction product export,3-hydroxy S-ibuprofen, periplasmatic | 3-hydroxy S-ibuprofen [cytosol] -> 3-hydroxy S-ibuprofen [periplasm] | several | - | - | -
3HIBUP_Stex: 3-hydroxy S-ibuprofen diffusion extracellular to periplasm | 3-hydroxy S-ibuprofen [extracellular space] <-> 3-hydroxy S-ibuprofen [periplasm] | several | - | - | -
3MEACMPtepp: beta-glucuronidase reaction product export 3-methoxy-acetaminophen, periplasmatic | 3-methoxy-acetaminophen [cytosol] -> 3-methoxy-acetaminophen [periplasm] | several | - | - | -
3MEACMPtex: 3-methoxy-acetaminophen diffusion extracellular to periplasm | 3-methoxy-acetaminophen [extracellular space] <-> 3-methoxy-acetaminophen [periplasm] | several | - | - | -
3OH_CBZ_GLCtex: 3-Hydroxy Carbamazepine Glucuronide diffusion extracellular to periplasm | 3-Hydroxy Carbamazepine Glucuronide [extracellular space] <-> 3-Hydroxy Carbamazepine Glucuronide [periplasm] | several | - | - | -
3OH_CBZ_GLCt2pp: Glucuronate transport in via proton symport 3-Hydroxy Carbamazepine Glucuronide, periplasmatic | 3-Hydroxy Carbamazepine Glucuronide [periplasm] + H+ [periplasm] -> 3-Hydroxy Carbamazepine Glucuronide [cytosol] + H+ [cytosol] | several | - | - | -
3OH_CBZtepp: beta-glucuronidase reaction product export 3-Hydroxycarbamazepine, periplasmatic | 3-Hydroxycarbamazepine [cytosol] -> 3-Hydroxycarbamazepine [periplasm] | several | - | - | -
3OH_CBZtex: 3-Hydroxycarbamazepine diffusion extracellular to periplasm | 3-Hydroxycarbamazepine [extracellular space] <-> 3-Hydroxycarbamazepine [periplasm] | several | - | - | -
3OH_DLOR_GLCtex: 3-Hydroxydesloratadine Glucuronide diffusion extracellular to periplasm | 3-Hydroxydesloratadine Glucuronide [extracellular space] <-> 3-Hydroxydesloratadine Glucuronide [periplasm] | several | - | - | -
3OH_DLOR_GLCt2pp: Glucuronate transport in via proton symport 3-Hydroxydesloratadine Glucuronide, periplasmatic | 3-Hydroxydesloratadine Glucuronide [periplasm] + H+ [periplasm] -> 3-Hydroxydesloratadine Glucuronide [cytosol] + H+ [cytosol] | several | - | - | -
3OH_DLORtepp: beta-glucuronidase reaction product export 3-Hydroxydesloratadine, periplasmatic | 3-Hydroxydesloratadine [cytosol] -> 3-Hydroxydesloratadine [periplasm] | several | - | - | -
3OH_DLORtex: 3-Hydroxydesloratadine diffusion extracellular to periplasm | 3-Hydroxydesloratadine [extracellular space] <-> 3-Hydroxydesloratadine [periplasm] | several | - | - | -
3OH_MDEA_GLCtex: 3-Hydroxy N-Desethylamiodarone Glucuronide (3-Hydroxy_MDEA_Glc) (M15) diffusion extracellular to periplasm | 3-Hydroxy N-Desethylamiodarone Glucuronide (3-Hydroxy_MDEA_Glc) (M15) [extracellular space] <-> 3-Hydroxy N-Desethylamiodarone Glucuronide (3-Hydroxy_MDEA_Glc) (M15) [periplasm] | several | - | - | -
3OH_MDEA_GLCt2pp: Glucuronate transport in via proton symport 3-Hydroxy N-Desethylamiodarone Glucuronide (3-Hydroxy_MDEA_Glc) (M15), periplasmatic | 3-Hydroxy N-Desethylamiodarone Glucuronide (3-Hydroxy_MDEA_Glc) (M15) [periplasm] + H+ [periplasm] -> 3-Hydroxy N-Desethylamiodarone Glucuronide (3-Hydroxy_MDEA_Glc) (M15) [cytosol] + H+ [cytosol] | several | - | - | -
3OH_MDEAtepp: beta-glucuronidase reaction product export 3-Hydroxy N-Desethylamiodarone (3-Hydroxy_MDEA) (M8), periplasmatic | 3-Hydroxy N-Desethylamiodarone (3-Hydroxy_MDEA) (M8) [cytosol] -> 3-Hydroxy N-Desethylamiodarone (3-Hydroxy_MDEA) (M8) [periplasm] | several | - | - | -
3OH_MDEAtex: 3-Hydroxy N-Desethylamiodarone (3-Hydroxy_MDEA) (M8) diffusion extracellular to periplasm | 3-Hydroxy N-Desethylamiodarone (3-Hydroxy_MDEA) (M8) [extracellular space] <-> 3-Hydroxy N-Desethylamiodarone (3-Hydroxy_MDEA) (M8) [periplasm] | several | - | - | -
3OH_MXN_GLCtex: 3-Hydroxymorphinan O-Glucuronide diffusion extracellular to periplasm | 3-Hydroxymorphinan O-Glucuronide [extracellular space] <-> 3-Hydroxymorphinan O-Glucuronide [periplasm] | several | - | - | -
3OH_MXN_GLCt2pp: Glucuronate transport in via proton symport 3-Hydroxymorphinan O-Glucuronide, periplasmatic | 3-Hydroxymorphinan O-Glucuronide [periplasm] + H+ [periplasm] -> 3-Hydroxymorphinan O-Glucuronide [cytosol] + H+ [cytosol] | several | - | - | -
3OH_MXNtepp: beta-glucuronidase reaction product export 3-Hydroxymorphinan, periplasmatic | 3-Hydroxymorphinan [cytosol] -> 3-Hydroxymorphinan [periplasm] | several | - | - | -
3OH_MXNtex: 3-Hydroxymorphinan diffusion extracellular to periplasm | 3-Hydroxymorphinan [extracellular space] <-> 3-Hydroxymorphinan [periplasm] | several | - | - | -
4ABUTtex: 4-Aminobutanoate diffusion extracellular to periplasm | 4-Aminobutanoate [extracellular space] <-> 4-Aminobutanoate [periplasm] | several | - | - | -
ABUTt2pp: 4-aminobutyrate reversible transport in via proton symport, irreversible, periplasmatic | 4-Aminobutanoate [periplasm] + H+ [periplasm] -> 4-Aminobutanoate [cytosol] + H+ [cytosol] | several | - | - | -
GLUABUTt7pp: 4-aminobutyrate/glutamate antiport, periplasmatic | 4-Aminobutanoate [cytosol] + L-glutamate [periplasm] <-> 4-Aminobutanoate [periplasm] + L-glutamate [cytosol] | several | - | - | -
4ABZtex: 4-Aminobenzoate diffusion extracellular to periplasm | 4-Aminobenzoate [extracellular space] <-> 4-Aminobenzoate [periplasm] | several | - | - | -
4ABZt2pp: 4-aminobenzoic acid transport via proton symport, periplasmatic | 4-Aminobenzoate [periplasm] + H+ [periplasm] -> 4-Aminobenzoate [cytosol] + H+ [cytosol] | several | - | - | -
4DH_TPNO_1GLCtex: 4-Dehydroxytempol 1-O-Glucuronide diffusion extracellular to periplasm | 4-Dehydroxytempol 1-O-Glucuronide [extracellular space] <-> 4-Dehydroxytempol 1-O-Glucuronide [periplasm] | several | - | - | -
4DH_TPNO_1GLCt2pp: Glucuronate transport in via proton symport 4-Dehydroxytempol 1-O-Glucuronide, periplasmatic | 4-Dehydroxytempol 1-O-Glucuronide [periplasm] + H+ [periplasm] -> 4-Dehydroxytempol 1-O-Glucuronide [cytosol] + H+ [cytosol] | several | - | - | -
4DH_TPNOtepp: beta-glucuronidase reaction product export 4-Dehydroxytempol, periplasmatic | 4-Dehydroxytempol [cytosol] -> 4-Dehydroxytempol [periplasm] | several | - | - | -
4DH_TPNOtex: 4-Dehydroxytempol diffusion extracellular to periplasm | 4-Dehydroxytempol [extracellular space] <-> 4-Dehydroxytempol [periplasm] | several | - | - | -
4HMDGLUCtex: 4-OH-midazolam-glucuronide diffusion extracellular to periplasm | 4-OH-midazolam-glucuronide [extracellular space] <-> 4-OH-midazolam-glucuronide [periplasm] | several | - | - | -
4HMDGLUCt2pp: Glucuronate transport in via proton symport 4-OH-midazolam-glucuronide, periplasmatic | 4-OH-midazolam-glucuronide [periplasm] + H+ [periplasm] -> 4-OH-midazolam-glucuronide [cytosol] + H+ [cytosol] | several | - | - | -
4OHMDZtepp: beta-glucuronidase reaction product export 4-OH-midazolam, periplasmatic | 4-OH-midazolam [cytosol] -> 4-OH-midazolam [periplasm] | several | - | - | -
4OHMDZtex: 4-OH-midazolam diffusion extracellular to periplasm | 4-OH-midazolam [extracellular space] <-> 4-OH-midazolam [periplasm] | several | - | - | -
4OH_DCF_GLCtex: 4-Hydroxydiclofenac Glucuronide diffusion extracellular to periplasm | 4-Hydroxydiclofenac Glucuronide [extracellular space] <-> 4-Hydroxydiclofenac Glucuronide [periplasm] | several | - | - | -
4OH_DCF_GLCt2pp: Glucuronate transport in via proton symport 4-Hydroxydiclofenac Glucuronide, periplasmatic | 4-Hydroxydiclofenac Glucuronide [periplasm] + H+ [periplasm] -> 4-Hydroxydiclofenac Glucuronide [cytosol] + H+ [cytosol] | several | - | - | -
4OH_DCFtepp: beta-glucuronidase reaction product export 4-Hydroxydiclofenac, periplasmatic | 4-Hydroxydiclofenac [cytosol] -> 4-Hydroxydiclofenac [periplasm] | several | - | - | -
4OH_DCFtex: 4-Hydroxydiclofenac diffusion extracellular to periplasm | 4-Hydroxydiclofenac [extracellular space] <-> 4-Hydroxydiclofenac [periplasm] | several | - | - | -
4OH_KP_GLCtex: 4-Hydroxybenzyl Ketoprofen Glucuronide diffusion extracellular to periplasm | 4-Hydroxybenzyl Ketoprofen Glucuronide [extracellular space] <-> 4-Hydroxybenzyl Ketoprofen Glucuronide [periplasm] | several | - | - | -
4OH_KP_GLCt2pp: Glucuronate transport in via proton symport 4-Hydroxybenzyl Ketoprofen Glucuronide, periplasmatic | 4-Hydroxybenzyl Ketoprofen Glucuronide [periplasm] + H+ [periplasm] -> 4-Hydroxybenzyl Ketoprofen Glucuronide [cytosol] + H+ [cytosol] | several | - | - | -
4OH_KPtepp: beta-glucuronidase reaction product export 4-Hydroxybenzyl Ketoprofen, periplasmatic | 4-Hydroxybenzyl Ketoprofen [cytosol] -> 4-Hydroxybenzyl Ketoprofen [periplasm] | several | - | - | -
4OH_KPtex: 4-Hydroxybenzyl Ketoprofen diffusion extracellular to periplasm | 4-Hydroxybenzyl Ketoprofen [extracellular space] <-> 4-Hydroxybenzyl Ketoprofen [periplasm] | several | - | - | -
4OH_LEVOLE_GLCtex: 4-Hydroxy Levamisole Glucuronide diffusion extracellular to periplasm | 4-Hydroxy Levamisole Glucuronide [extracellular space] <-> 4-Hydroxy Levamisole Glucuronide [periplasm] | several | - | - | -
4OH_LEVOLE_GLCt2pp: Glucuronate transport in via proton symport 4-Hydroxy Levamisole Glucuronide, periplasmatic | 4-Hydroxy Levamisole Glucuronide [periplasm] + H+ [periplasm] -> 4-Hydroxy Levamisole Glucuronide [cytosol] + H+ [cytosol] | several | - | - | -
4OH_LEVOLEtepp: beta-glucuronidase reaction product export 4-Hydroxy Levamisole (M1), periplasmatic | 4-Hydroxy Levamisole (M1) [cytosol] -> 4-Hydroxy Levamisole (M1) [periplasm] | several | - | - | -
4OH_LEVOLEtex: 4-Hydroxy Levamisole (M1) diffusion extracellular to periplasm | 4-Hydroxy Levamisole (M1) [extracellular space] <-> 4-Hydroxy Levamisole (M1) [periplasm] | several | - | - | -
4OH_METH_GLCtex: 4-Hydroxymethamphetamine Glucuronide diffusion extracellular to periplasm | 4-Hydroxymethamphetamine Glucuronide [extracellular space] <-> 4-Hydroxymethamphetamine Glucuronide [periplasm] | several | - | - | -
4OH_METH_GLCt2pp: Glucuronate transport in via proton symport 4-Hydroxymethamphetamine Glucuronide, periplasmatic | 4-Hydroxymethamphetamine Glucuronide [periplasm] + H+ [periplasm] -> 4-Hydroxymethamphetamine Glucuronide [cytosol] + H+ [cytosol] | several | - | - | -
4OH_METHtepp: beta-glucuronidase reaction product export 4-Hydroxymethamphetamine, periplasmatic | 4-Hydroxymethamphetamine [cytosol] -> 4-Hydroxymethamphetamine [periplasm] | several | - | - | -
4OH_METHtex: 4-Hydroxymethamphetamine diffusion extracellular to periplasm | 4-Hydroxymethamphetamine [extracellular space] <-> 4-Hydroxymethamphetamine [periplasm] | several | - | - | -
4OH_PROPL_GLCtex: 4-Hydroxypropranolol Glucuronide diffusion extracellular to periplasm | 4-Hydroxypropranolol Glucuronide [extracellular space] <-> 4-Hydroxypropranolol Glucuronide [periplasm] | several | - | - | -
4OH_PROPL_GLCt2pp: Glucuronate transport in via proton symport 4-Hydroxypropranolol Glucuronide, periplasmatic | 4-Hydroxypropranolol Glucuronide [periplasm] + H+ [periplasm] -> 4-Hydroxypropranolol Glucuronide [cytosol] + H+ [cytosol] | several | - | - | -
4OH_PROPLtepp: beta-glucuronidase reaction product export 4-Hydroxypropanolol, periplasmatic | 4-Hydroxypropanolol [cytosol] -> 4-Hydroxypropanolol [periplasm] | several | - | - | -
4OH_PROPLtex: 4-Hydroxypropanolol diffusion extracellular to periplasm | 4-Hydroxypropanolol [extracellular space] <-> 4-Hydroxypropanolol [periplasm] | several | - | - | -
4OH_TRZ_GLCtex: 4-Hydroxy Triazolam Glucuronide diffusion extracellular to periplasm | 4-Hydroxy Triazolam Glucuronide [extracellular space] <-> 4-Hydroxy Triazolam Glucuronide [periplasm] | several | - | - | -
4OH_TRZ_GLCt2pp: Glucuronate transport in via proton symport 4-Hydroxy Triazolam Glucuronide, periplasmatic | 4-Hydroxy Triazolam Glucuronide [periplasm] + H+ [periplasm] -> 4-Hydroxy Triazolam Glucuronide [cytosol] + H+ [cytosol] | several | - | - | -
4OH_TRZtepp: beta-glucuronidase reaction product export 4-Hydroxytriazolam, periplasmatic | 4-Hydroxytriazolam [cytosol] -> 4-Hydroxytriazolam [periplasm] | several | - | - | -
4OH_TRZtex: 4-Hydroxytriazolam diffusion extracellular to periplasm | 4-Hydroxytriazolam [extracellular space] <-> 4-Hydroxytriazolam [periplasm] | several | - | - | -
4OH_VCZ_GLCtex: 4-Hydroxyvoriconazole Glucuronide diffusion extracellular to periplasm | 4-Hydroxyvoriconazole Glucuronide [extracellular space] <-> 4-Hydroxyvoriconazole Glucuronide [periplasm] | several | - | - | -
4OH_VCZ_GLCt2pp: Glucuronate transport in via proton symport 4-Hydroxyvoriconazole Glucuronide, periplasmatic | 4-Hydroxyvoriconazole Glucuronide [periplasm] + H+ [periplasm] -> 4-Hydroxyvoriconazole Glucuronide [cytosol] + H+ [cytosol] | several | - | - | -
4OH_VCZtepp: beta-glucuronidase reaction product export 4-Hydroxyvoriconazole, periplasmatic | 4-Hydroxyvoriconazole [cytosol] -> 4-Hydroxyvoriconazole [periplasm] | several | - | - | -
4OH_VCZtex: 4-Hydroxyvoriconazole diffusion extracellular to periplasm | 4-Hydroxyvoriconazole [extracellular space] <-> 4-Hydroxyvoriconazole [periplasm] | several | - | - | -
5ASAtex: 5-aminosalicylic acid (Mesalamine) diffusion extracellular to periplasm | 5-Aminosalicylic Acid (Mesalamine) [extracellular space] <-> 5-Aminosalicylic Acid (Mesalamine) [periplasm] | several | - | - | -
5ASAppp: 5-aminosalicylic acid permease, periplasmatic | 5-Aminosalicylic Acid (Mesalamine) [periplasm] <-> 5-Aminosalicylic Acid (Mesalamine) [cytosol] | several | - | - | -
5FURAtex: 5-Fluorouracil diffusion extracellular to periplasm | 5-Fluorouracil [extracellular space] <-> 5-Fluorouracil [periplasm] | several | - | - | -
5FURAtpp: 5-Fluorouracil transport via Faciliated Diffusion, periplasmatic | 5-Fluorouracil [periplasm] <-> 5-Fluorouracil [cytosol] | several | - | - | -
5MTAtex: 5-Methylthioadenosine diffusion extracellular to periplasm | 5-Methylthioadenosine [extracellular space] <-> 5-Methylthioadenosine [periplasm] | several | - | - | -
5MTAtepp: Transport of 5-S-Methyl-5-Thioadenosine, periplasmatic | 5-Methylthioadenosine [periplasm] <-> 5-Methylthioadenosine [cytosol] | several | - | - | -
5MTHFtex: 5-Methyltetrahydrofolate diffusion extracellular to periplasm | 5-Methyltetrahydrofolate [extracellular space] <-> 5-Methyltetrahydrofolate [periplasm] | several | - | - | -
5OHFVSGLUtex: 5-hydroxy-fluvastatin-glucuronide diffusion extracellular to periplasm | 5-hydroxy-fluvastatin-glucuronide [extracellular space] <-> 5-hydroxy-fluvastatin-glucuronide [periplasm] | several | - | - | -
5OHFVSGLUt2pp: Glucuronate transport in via proton symport 5-hydroxy-fluvastatin-glucuronide, periplasmatic | 5-hydroxy-fluvastatin-glucuronide [periplasm] + H+ [periplasm] -> 5-hydroxy-fluvastatin-glucuronide [cytosol] + H+ [cytosol] | several | - | - | -
5OHFVStepp: beta-glucuronidase reaction product export 5-hydroxy-fluvastatin, periplasmatic | 5-hydroxy-fluvastatin [cytosol] -> 5-hydroxy-fluvastatin [periplasm] | several | - | - | -
5OHFVStex: 5-hydroxy-fluvastatin diffusion extracellular to periplasm | 5-hydroxy-fluvastatin [extracellular space] <-> 5-hydroxy-fluvastatin [periplasm] | several | - | - | -
5OH_SULFP_GLCtex: 5-Hydroxy-Sulfapyridine-O-Glucuronide diffusion extracellular to periplasm | 5-Hydroxy-Sulfapyridine-O-Glucuronide [extracellular space] <-> 5-Hydroxy-Sulfapyridine-O-Glucuronide [periplasm] | several | - | - | -
5OH_SULFP_GLCt2pp: Glucuronate transport in via proton symport 5-Hydroxy-Sulfapyridine-O-Glucuronide, periplasmatic | 5-Hydroxy-Sulfapyridine-O-Glucuronide [periplasm] + H+ [periplasm] -> 5-Hydroxy-Sulfapyridine-O-Glucuronide [cytosol] + H+ [cytosol] | several | - | - | -
5OH_SULFPtepp: beta-glucuronidase reaction product export 5-Hydroxy-Sulfapyridine, periplasmatic | 5-Hydroxy-Sulfapyridine [cytosol] -> 5-Hydroxy-Sulfapyridine [periplasm] | several | - | - | -
5OH_SULFPtex: 5-Hydroxy-Sulfapyridine diffusion extracellular to periplasm | 5-Hydroxy-Sulfapyridine [extracellular space] <-> 5-Hydroxy-Sulfapyridine [periplasm] | several | - | - | -
6BHGLZGLCtex: 6-beta-OH-gliclazide-glucuronide diffusion extracellular to periplasm | 6-beta-OH-gliclazide-glucuronide [extracellular space] <-> 6-beta-OH-gliclazide-glucuronide [periplasm] | several | - | - | -
6BHGLZGLCt2pp: Glucuronate transport in via proton symport 6-beta-OH-gliclazide-glucuronide, periplasmatic | 6-beta-OH-gliclazide-glucuronide [periplasm] + H+ [periplasm] -> 6-beta-OH-gliclazide-glucuronide [cytosol] + H+ [cytosol] | several | - | - | -
6BHGLZtepp: beta-glucuronidase reaction product export 6-beta-OH-gliclazide, periplasmatic | 6-beta-OH-gliclazide [cytosol] -> 6-beta-OH-gliclazide [periplasm] | several | - | - | -
6BHGLZtex: 6-beta-OH-gliclazide diffusion extracellular to periplasm | 6-beta-OH-gliclazide [extracellular space] <-> 6-beta-OH-gliclazide [periplasm] | several | - | - | -
6OHFVSGLUtex: 6-hydroxy-fluvastatin-glucuronide diffusion extracellular to periplasm | 6-hydroxy-fluvastatin-glucuronide [extracellular space] <-> 6-hydroxy-fluvastatin-glucuronide [periplasm] | several | - | - | -
6OHFVSGLUt2pp: Glucuronate transport in via proton symport 6-hydroxy-fluvastatin-glucuronide, periplasmatic | 6-hydroxy-fluvastatin-glucuronide [periplasm] + H+ [periplasm] -> 6-hydroxy-fluvastatin-glucuronide [cytosol] + H+ [cytosol] | several | - | - | -
6OHFVStepp: beta-glucuronidase reaction product export 6-hydroxy-fluvastatin, periplasmatic | 6-hydroxy-fluvastatin [cytosol] -> 6-hydroxy-fluvastatin [periplasm] | several | - | - | -
6OHFVStex: 6-hydroxy-fluvastatin diffusion extracellular to periplasm | 6-hydroxy-fluvastatin [extracellular space] <-> 6-hydroxy-fluvastatin [periplasm] | several | - | - | -
7A_CZPtex: 7-Aminoclonazepam diffusion extracellular to periplasm | 7-Aminoclonazepam [extracellular space] <-> 7-Aminoclonazepam [periplasm] | several | - | - | -
7BHGLZGLCtex: 7-beta-OH-gliclazide-glucuronide diffusion extracellular to periplasm | 7-beta-OH-gliclazide-glucuronide [extracellular space] <-> 7-beta-OH-gliclazide-glucuronide [periplasm] | several | - | - | -
7BHGLZGLCt2pp: Glucuronate transport in via proton symport (in),7-beta-OH-gliclazide-glucuronide, periplasmatic | 7-beta-OH-gliclazide-glucuronide [periplasm] + H+ [periplasm] -> 7-beta-OH-gliclazide-glucuronide [cytosol] + H+ [cytosol] | several | - | - | -
7BHGLZtepp: beta-glucuronidase reaction product export,7-beta-OH-gliclazide, periplasmatic | 7-beta-OH-gliclazide [cytosol] -> 7-beta-OH-gliclazide [periplasm] | several | - | - | -
7BHGLZtex: 7-beta-OH-gliclazide diffusion extracellular to periplasm | 7-beta-OH-gliclazide [extracellular space] <-> 7-beta-OH-gliclazide [periplasm] | several | - | - | -
7DHCDCHOLtex: 7-Dehydrochenodeoxycholate diffusion extracellular to periplasm | 7-Dehydrochenodeoxycholate [extracellular space] <-> 7-Dehydrochenodeoxycholate [periplasm] | several | - | - | -
7OCHOLATEtex: 3alpha,12alpha-Dihydroxy-7-oxo-5beta-cholanate diffusion extracellular to periplasm | 3alpha,12alpha-Dihydroxy-7-oxo-5beta-cholanate [extracellular space] <-> 3alpha,12alpha-Dihydroxy-7-oxo-5beta-cholanate [periplasm] | several | - | - | -
BIACt4pp: Bile acid transport, 7-Dehydrocholate, periplasmatic | 3alpha,12alpha-Dihydroxy-7-oxo-5beta-cholanate [periplasm] + H+ [periplasm] <-> 3alpha,12alpha-Dihydroxy-7-oxo-5beta-cholanate [cytosol] + H+ [cytosol] | several | - | - | -
7OH_EFV_GLCtex: 7-hydroxy-Efavirenz Glucuronide diffusion extracellular to periplasm | 7-hydroxy-Efavirenz Glucuronide [extracellular space] <-> 7-hydroxy-Efavirenz Glucuronide [periplasm] | several | - | - | -
7OH_EFV_GLCt2pp: Glucuronate transport in via proton symport 7-hydroxy-Efavirenz Glucuronide, periplasmatic | 7-hydroxy-Efavirenz Glucuronide [periplasm] + H+ [periplasm] -> 7-hydroxy-Efavirenz Glucuronide [cytosol] + H+ [cytosol] | several | - | - | -
7OH_EFVtepp: beta-glucuronidase reaction product export 7-hydroxy-Efavirenz, periplasmatic | 7-hydroxy-Efavirenz [cytosol] -> 7-hydroxy-Efavirenz [periplasm] | several | - | - | -
7OH_EFVtex: 7-hydroxy-Efavirenz diffusion extracellular to periplasm | 7-hydroxy-Efavirenz [extracellular space] <-> 7-hydroxy-Efavirenz [periplasm] | several | - | - | -
814DIOH_EFV_GLCtex: 8,14-Dihydroxyefavirenz Glucuronide diffusion extracellular to periplasm | 8,14-Dihydroxyefavirenz Glucuronide [extracellular space] <-> 8,14-Dihydroxyefavirenz Glucuronide [periplasm] | several | - | - | -
814DIOH_EFV_GLCt2pp: Glucuronate transport in via proton symport 8 14-Dihydroxyefavirenz Glucuronide, periplasmatic | 8,14-Dihydroxyefavirenz Glucuronide [periplasm] + H+ [periplasm] -> 8,14-Dihydroxyefavirenz Glucuronide [cytosol] + H+ [cytosol] | several | - | - | -
814DIOH_EFVtepp: beta-glucuronidase reaction product export 8 14-Dihydroxyefavirenz, periplasmatic | 8,14-Dihydroxyefavirenz [cytosol] -> 8,14-Dihydroxyefavirenz [periplasm] | several | - | - | -
814DIOH_EFVtex: 8,14-Dihydroxyefavirenz diffusion extracellular to periplasm | 8,14-Dihydroxyefavirenz [extracellular space] <-> 8,14-Dihydroxyefavirenz [periplasm] | several | - | - | -
8OH_EFV_GLCtex: 8-hydroxy-Efavirenz Glucuronide diffusion extracellular to periplasm | 8-hydroxy-Efavirenz Glucuronide [extracellular space] <-> 8-hydroxy-Efavirenz Glucuronide [periplasm] | several | - | - | -
8OH_EFV_GLCt2pp: Glucuronate transport in via proton symport 8-hydroxy-Efavirenz Glucuronide, periplasmatic | 8-hydroxy-Efavirenz Glucuronide [periplasm] + H+ [periplasm] -> 8-hydroxy-Efavirenz Glucuronide [cytosol] + H+ [cytosol] | several | - | - | -
8OH_EFVtepp: beta-glucuronidase reaction product export 8-hydroxy-Efavirenz, periplasmatic | 8-hydroxy-Efavirenz [cytosol] -> 8-hydroxy-Efavirenz [periplasm] | several | - | - | -
8OH_EFVtex: 8-hydroxy-Efavirenz diffusion extracellular to periplasm | 8-hydroxy-Efavirenz [extracellular space] <-> 8-hydroxy-Efavirenz [periplasm] | several | - | - | -
AC5ASAppp: N-Acetyl-5-Aminosalicylic Acid permease, periplasmatic | N-Acetyl-5-Aminosalicylic Acid [cytosol] <-> N-Acetyl-5-Aminosalicylic Acid [periplasm] | several | - | - | -
AC5ASAtex: N-Acetyl-5-Aminosalicylic Acid diffusion extracellular to periplasm | N-Acetyl-5-Aminosalicylic Acid [extracellular space] <-> N-Acetyl-5-Aminosalicylic Acid [periplasm] | several | - | - | -
ACALDtex: acetaldehyde diffusion extracellular to periplasm | Acetaldehyde [extracellular space] <-> Acetaldehyde [periplasm] | several | - | - | -
ACALDtpp: Acetaldehyde Reversible Transport, periplasmatic | Acetaldehyde [periplasm] <-> Acetaldehyde [cytosol] | several | - | - | -
ACGAMtex: N-acetyl-D-glucosamine diffusion extracellular to periplasm | N-acetyl-D-glucosamine [extracellular space] <-> N-acetyl-D-glucosamine [periplasm] | several | - | - | -
ACGAptspp: N-Acetyl-D-glucosamine transport via PEP:Pyr PTS, periplasmatic | N-acetyl-D-glucosamine [periplasm] + Phosphoenolpyruvate [cytosol] -> N-acetyl-D-glucosamine 6-phosphate(2-) [cytosol] + Pyruvate [cytosol] | several | - | - | -
ACISNZDppp: N-Acetylisoniazid permease, periplasmatic | N-Acetylisoniazid [cytosol] <-> N-Acetylisoniazid [periplasm] | several | - | - | -
ACISNZDtex: N-Acetylisoniazid diffusion extracellular to periplasm | N-Acetylisoniazid [extracellular space] <-> N-Acetylisoniazid [periplasm] | several | - | - | -
ACMPGLUtex: Acetaminophen glucuronide diffusion extracellular to periplasm | Acetaminophen glucuronide [extracellular space] <-> Acetaminophen glucuronide [periplasm] | several | - | - | -
ACMPGLUt2pp: Glucuronate transport in via proton symport Acetaminophen glucuronide, periplasmatic | Acetaminophen glucuronide [periplasm] + H+ [periplasm] -> Acetaminophen glucuronide [cytosol] + H+ [cytosol] | several | - | - | -
ACMP_GLCtex: Acetaminophen Glucuronide diffusion extracellular to periplasm | Acetaminophen Glucuronide [extracellular space] <-> Acetaminophen Glucuronide [periplasm] | several | - | - | -
ACMP_GLCt2pp: Glucuronate transport in via proton symport Acetaminophen Glucuronide, periplasmatic | Acetaminophen Glucuronide [periplasm] + H+ [periplasm] -> Acetaminophen Glucuronide [cytosol] + H+ [cytosol] | several | - | - | -
ACMPtepp: beta-glucuronidase reaction product export Acetaminophen, periplasmatic | acetaminophen/ paracetamol [cytosol] -> acetaminophen/ paracetamol [periplasm] | several | - | - | -
ACMPtex: acetaminophen/ paracetamol diffusion extracellular to periplasm | acetaminophen/ paracetamol [extracellular space] <-> acetaminophen/ paracetamol [periplasm] | several | - | - | -
ACNAMtex: N-acetylneuraminate diffusion extracellular to periplasm | N-acetylneuraminate [extracellular space] <-> N-acetylneuraminate [periplasm] | several | - | - | -
ACNAMabcpp: N-acetylneuraminic acid uptake via ABC transporter, periplasmatic | N-acetylneuraminate [periplasm] + ATP [cytosol] + H2O [cytosol] -> N-acetylneuraminate [cytosol] + ADP [cytosol] + H+ [cytosol] + phosphate [cytosol] | several | - | - | -
AC_AMN_B_GLY_GLCtex: Acetyl 4-Aminobenzoylglycine Glucuronide diffusion extracellular to periplasm | Acetyl 4-Aminobenzoylglycine Glucuronide [extracellular space] <-> Acetyl 4-Aminobenzoylglycine Glucuronide [periplasm] | several | - | - | -
AC_AMN_B_GLY_GLCt2pp: Glucuronate transport in via proton symport Acetyl 4-Aminobenzoylglycine Glucuronide, periplasmatic | Acetyl 4-Aminobenzoylglycine Glucuronide [periplasm] + H+ [periplasm] -> Acetyl 4-Aminobenzoylglycine Glucuronide [cytosol] + H+ [cytosol] | several | - | - | -
AC_AMN_B_GLYtepp: beta-glucuronidase reaction product export Acetyl 4-Aminobenzoylglycine, periplasmatic | Acetyl 4-Aminobenzoylglycine [cytosol] -> Acetyl 4-Aminobenzoylglycine [periplasm] | several | - | - | -
AC_AMN_B_GLYtex: Acetyl 4-Aminobenzoylglycine diffusion extracellular to periplasm | Acetyl 4-Aminobenzoylglycine [extracellular space] <-> Acetyl 4-Aminobenzoylglycine [periplasm] | several | - | - | -
ACtex: acetate diffusion extracellular to periplasm | Acetate [extracellular space] <-> Acetate [periplasm] | several | - | - | -
ACtrpp: acetate transporter, periplasmatic | Acetate [periplasm] <-> Acetate [cytosol] | several | - | - | -
ADNtex: Adenosine diffusion extracellular to periplasm | Adenosine [extracellular space] <-> Adenosine [periplasm] | several | - | - | -
ADNCNT3tcpp: Adenosine Transport Cnt3, periplasmatic | Adenosine [periplasm] + H+ [periplasm] <-> Adenosine [cytosol] + H+ [cytosol] | several | - | - | -
ADOCBLtex: Adenosylcobalamin diffusion extracellular to periplasm | Adenosylcobalamin [extracellular space] <-> Adenosylcobalamin [periplasm] | several | - | - | -
ADOCBLabcpp: Adenosylcobalamin transport via ABC system, periplasmatic | Adenosylcobalamin [periplasm] + ATP [cytosol] + H2O [cytosol] -> Adenosylcobalamin [cytosol] + ADP [cytosol] + H+ [cytosol] + phosphate [cytosol] | several | - | - | -